Fructose and mannose metabolism in an organism or community that the file does not name
Subsystem of CS_bin_18_pep (JianfengLiu1/Biohydrogen_GEMs_iMeta), a genome-scale metabolic model of an organism or community that the file does not name. It holds 3 reactions and 4 genes.
The model file names no subsystems; reactions are grouped by the subsystem or pathway that their identifiers have in BiGG, VMH, KEGG or MetaCyc, so a group may be only a fragment of its pathway.

1. D Fructose 1 phosphate D glyceraldehyde 3 phosphate lyase (FBA2), EC 4.1.2.13
   D-Fructose 1-phosphate <-> Dihydroxyacetone phosphate + D-Glyceraldehyde  (cytosol)

2. Mannose 1 phosphate guanylyltransferase (MAN1PT), EC 2.7.7.13
   GTP + H+ + D-Mannose 1-phosphate -> GDP-D-mannose + Diphosphate  (cytosol)
   Genes: CS_bin_18_GM000462 or CS_bin_18_GM000464

3. D sorbitol dehydrogenase  D fructose producing (SBTD_D2), EC 1.1.1.14, 1.1.1.15
   NAD+ + D-Sorbitol -> D-Fructose + H+ + NADH  (cytosol)
   Genes: CS_bin_18_GM000662 or CS_bin_18_GM002401